Organism: Vibrio parahaemolyticus
Category: Metabolite Pathway / Metabolic
Propagated by homology from SMP0653487

Description
The metabolism of 1-Acyl-sn-glycero-3-phosphoethanolamine compounds represents a tightly coordinated sequence of biosynthetic and degradative processes that connect lipid metabolism with central carbon pathways such as glycolysis. The pathway typically begins with the formation of glycerol 3-phosphate, generated through the NADPH-dependent reduction of dihydroxyacetone phosphate (DHAP) by glycerol-3-phosphate dehydrogenase, linking the lipid pathway to glycolytic intermediates. This glycerol 3-phosphate then serves as a foundational scaffold for phospholipid biosynthesis. In the first acylation step, glycerol-3-phosphate acyltransferase transfers an acyl group from a corresponding acyl-CoA (such as lauroyl-, myristoyl-, or palmitoyl-CoA) to the sn-1 position, producing a lysophosphatidic acid (LysoPA) species. A second acyl chain, typically unsaturated, is added at the sn-2 position by 1-acylglycerol-3-phosphate O-acyltransferase, forming a fully acylated phosphatidic acid (PA). This PA is then activated by CDP-diglyceride synthetase using cytidine triphosphate (CTP) to yield CDP-diacylglycerol (CDP-DG), a key intermediate in the biosynthesis of phospholipids. Through the action of phosphatidylserine synthase, L-serine is incorporated to form phosphatidylserine (PS), which is subsequently decarboxylated by phosphatidylserine decarboxylase to produce phosphatidylethanolamine (PE). This PE can then undergo N-acylation of its ethanolamine headgroup, catalyzed by phospholipase A1, which transfers an additional acyl group (often saturated) from an acyl-CoA to form 1-Acyl-sn-glycero-3-phosphoethanolamine (N-acyl-PE). At this point, the N-acyl-PE molecule may function as a membrane-associated signaling or structural lipid. However, it can also be routed back into central metabolism. Glycerophosphoryl diester phosphodiesterase hydrolyzes the compound to yield 1-acyl-sn-glycerol 3-phosphate, ethanolamine, and a proton. The liberated ethanolamine is further catabolized by ethanolamine ammonia-lyase, which converts it into acetaldehyde and ammonia. Acetaldehyde is then oxidized by acetaldehyde dehydrogenase in the presence of NAD⁺ and Coenzyme A to form acetyl-CoA, a core metabolic intermediate that feeds directly into the TCA cycle or glycolysis via the acetyl-CoA.

Pathway: 1-Acyl-sn-glycero-3-phosphoethanolamine (N-C16:0) metabolism (SMP0700165)